One subsystem of Hyphomicrobium-nitrativorans (paromita98/RECONSTRUCTION-OF-GENOME-SCALE-METABOLIC-MODEL), a genome-scale metabolic model of Hyphomicrobium nitrativorans: 71 reactions and 17 genes.

reaction | equation | compartment | EC | gene rule | PMID
L-Leucine:2-oxoglutarate aminotransferase | 2-Oxoglutarate + L-Leucine <-> L-Glutamate + 4MOP | cytosol | 2.6.1.42 | NC_022997_1_3575948_3575118 | -
L-Valine:2-oxoglutarate aminotransferase | 2-Oxoglutarate + L-Valine <-> L-Glutamate + 3-Methyl-2-oxobutanoate | cytosol | 2.6.1.42 | NC_022997_1_3575948_3575118 | -
L-Isoleucine:2-oxoglutarate aminotransferase | 2-Oxoglutarate + L-Isoleucine <-> L-Glutamate + 3MOP | cytosol | 2.6.1.42 | NC_022997_1_3575948_3575118 | -
(S)-3-methyl-2-oxopentanoate:NAD+ 2-oxidoreductase (CoA-methylbutanoylating) | NAD + CoA + 3MOP -> CO2 + NADH + 2-Methylbutyryl-CoA | cytosol | 1.2.1.25 | NC_022997_1_305514_306509 | -
3-methyl-2-oxobutanoate:NAD+ oxidoreductase (CoA-mehtylpropanoylating) | NAD + CoA + 3-Methyl-2-oxobutanoate -> CO2 + NADH + Isobutyryl-CoA | cytosol | 1.2.1.25 | NC_022997_1_305514_306509 | -
4-methyl-2-oxopentanoate:NAD+ oxidoreductase (CoA-mehtylpropanoylating) | NAD + CoA + 4MOP -> CO2 + NADH + Isovaleryl-CoA | cytosol | 1.2.1.25 | NC_022997_1_305514_306509 | -
Dodecanoyl-[acyl-carrier protein]:malonyl-CoA C-acyltransferase(decarboxylating, oxoacyl- and enoyl-reducing) | H+ + NADH + (2E)-Dodecenoyl-[acp] -> NAD + Dodecanoyl-ACP | cytosol | 1.3.1.9 | NC_022997_1_1718990_1718232 or NC_022997_1_199452_198685 or NC_022997_1_2238849_2237194 | -
dodecanoyl-[acyl-carrier-protein]:malonyl-[acyl-carrier-protein] C-acyltransferase (decarboxylating) | H+ + Dodecanoyl-ACP + Malonyl-acyl-carrierprotein- -> CO2 + 3-oxotetradecanoyl-acp + ACP | cytosol | 2.3.1.179, 2.3.1.41 | NC_022997_1_123013_123939 or NC_022997_1_1534510_1533278 or NC_022997_1_1538141_1536915 or NC_022997_1_200861_199635 or NC_022997_1_2238849_2237194 or NC_022997_1_2355438_2354185 or NC_022997_1_2397655_2396450 or NC_022997_1_3538040_3537075 or NC_022997_1_964286_963027 | -
(3R)-3-Hydroxytetradecanoyl-[acyl-carrier-protein]:NADP+ oxidoreductase | NADP + HMA <-> H+ + NADPH + 3-oxotetradecanoyl-acp | cytosol | 1.1.1.100 | NC_022997_1_2238849_2237194 or NC_022997_1_2357019_2356279 | -
Dodecanoyl-[acyl-carrier-protein] hydrolase | H2O + Dodecanoyl-ACP -> H+ + ACP + ddca | cytosol | 3.1.2.21 | NC_022997_1_1657928_1660060 or NC_022997_1_739528_737252 | -
(3R)-3-Hydroxybutanoyl-[acyl-carrier-protein] hydro-lyase | (R)-3-Hydroxybutanoyl-[acyl-carrier protein] -> H2O + But-2-enoyl-[acyl-carrier protein] | cytosol | 4.2.1.59, 4.2.1.58, 4.2.1.60, 4.2.1.61 | NC_022997_1_201455_200946 | -
Butyryl-[acyl-carrier protein]:malonyl-CoA C-acyltransferase(decarboxylating, oxoacyl- and enoyl-reducing) | H+ + NADH + But-2-enoyl-[acyl-carrier protein] -> NAD + Butyryl-ACP | cytosol | 1.3.1.9 | NC_022997_1_1718990_1718232 or NC_022997_1_199452_198685 or NC_022997_1_2238849_2237194 | -
butyryl-[acyl-carrier protein]:malonyl-[acyl-carrier-protein] C-acyltransferase (decarboxylating) | H+ + Butyryl-ACP + Malonyl-acyl-carrierprotein- -> CO2 + 3-Oxohexanoyl-[acp] + ACP | cytosol | 2.3.1.179, 2.3.1.41 | NC_022997_1_123013_123939 or NC_022997_1_1534510_1533278 or NC_022997_1_1538141_1536915 or NC_022997_1_200861_199635 or NC_022997_1_2238849_2237194 or NC_022997_1_2355438_2354185 or NC_022997_1_2397655_2396450 or NC_022997_1_3538040_3537075 or NC_022997_1_964286_963027 | -
(3R)-3-Hydroxyhexanoyl-[acyl-carrier-protein]:NADP+ oxidoreductase | NADP + D-3-Hydroxyhexanoyl-[acp] <-> H+ + NADPH + 3-Oxohexanoyl-[acp] | cytosol | 1.1.1.100 | NC_022997_1_2238849_2237194 or NC_022997_1_2357019_2356279 | -
Butyryl-[acyl-carrier protein]:malonyl-CoA C-acyltransferase(decarboxylating, oxoacyl- and enoyl-reducing and thioester-hydrolysing) | H+ + NADPH + But-2-enoyl-[acyl-carrier protein] -> NADP + Butyryl-ACP | cytosol | 1.3.1.39, 1.3.1.10 | NC_022997_1_1718990_1718232 | -
3-hydroxyacyl-[acyl-carrier-protein] dehydratase (n-C4:0) | (R)-3-Hydroxyacyl-[acyl-carrier protein] <-> H2O + But-2-enoyl-[acyl-carrier protein] | cytosol | 4.2.1.59, 4.2.1.58, 4.2.1.60, 4.2.1.61 | NC_022997_1_201455_200946 | -
(3R)-3-Hydroxybutanoyl-[acyl-carrier-protein] hydro-lyase | D-3-Hydroxyhexanoyl-[acp] <-> H2O + (2E)-Hexenoyl-[acp] | cytosol | 4.2.1.59, 4.2.1.58, 4.2.1.60, 4.2.1.61 | NC_022997_1_201455_200946 or NC_022997_1_2238849_2237194 | -
Hexanoyl-[acyl-carrier protein]:malonyl-CoA C-acyltransferase(decarboxylating, oxoacyl- and enoyl-reducing) | H+ + NADH + (2E)-Hexenoyl-[acp] -> NAD + Hexanoyl-ACP | cytosol | 1.3.1.9 | NC_022997_1_1718990_1718232 or NC_022997_1_199452_198685 or NC_022997_1_2238849_2237194 | -
hexanoyl-[acyl-carrier protein]:malonyl-[acyl-carrier-protein] C-acyltransferase (decarboxylating) | H+ + Hexanoyl-ACP + Malonyl-acyl-carrierprotein- -> CO2 + 3-oxooctanoyl-acp + ACP | cytosol | 2.3.1.179, 2.3.1.41 | NC_022997_1_123013_123939 or NC_022997_1_1534510_1533278 or NC_022997_1_1538141_1536915 or NC_022997_1_200861_199635 or NC_022997_1_2238849_2237194 or NC_022997_1_2355438_2354185 or NC_022997_1_2397655_2396450 or NC_022997_1_3538040_3537075 or NC_022997_1_964286_963027 | -
(3R)-3-Hydroxyoctanoyl-[acyl-carrier-protein]:NADP+ oxidoreductase | NADP + (R)-3-Hydroxyoctanoyl-[acyl-carrier protein] <-> H+ + NADPH + 3-oxooctanoyl-acp | cytosol | 1.1.1.100 | NC_022997_1_2238849_2237194 or NC_022997_1_2357019_2356279 | -
Hexanoyl-[acyl-carrier protein]:oxoacyl- and enoyl-reducing and thioester-hydrolysing) | H+ + NADPH + (2E)-Hexenoyl-[acp] -> NADP + Hexanoyl-ACP | cytosol | 1.3.1.39, 1.3.1.10 | NC_022997_1_1718990_1718232 or NC_022997_1_2238849_2237194 | -
(3R)-3-Hydroxypalmitoyl-[acyl-carrier-protein] hydro-lyase | R-3-hydroxypalmitoyl-acyl-carrierprotein- <-> H2O + (2E)-Hexadecenoyl-[acp] | cytosol | 4.2.1.59, 4.2.1.58, 4.2.1.60, 4.2.1.61 | NC_022997_1_201455_200946 or NC_022997_1_2238849_2237194 | -
Hexadecanoyl-[acyl-carrier protein]:malonyl-CoA C-acyltransferase(decarboxylating, oxoacyl- and enoyl-reducing) | H+ + NADH + (2E)-Hexadecenoyl-[acp] -> NAD + hexadecanoyl-acp | cytosol | 1.3.1.9 | NC_022997_1_1718990_1718232 or NC_022997_1_199452_198685 or NC_022997_1_2238849_2237194 | -
Hexadecanoyl-[acyl-carrier protein:malonyl-CoA C-acyltransferase(decarboxylating, oxoacyl- and enoyl-reducing and thioester-hydrolysing) | H+ + NADPH + (2E)-Hexadecenoyl-[acp] -> NADP + hexadecanoyl-acp | cytosol | 1.3.1.39, 1.3.1.10 | NC_022997_1_1718990_1718232 or NC_022997_1_2238849_2237194 | -
trans hexadecenoyl-[acp] reductase | H+ + NADH + (2E)-Hexadecenoyl-[acp] -> NAD + Palmitoyl-ACP | cytosol | 1.3.1.9 | NC_022997_1_1718990_1718232 or NC_022997_1_199452_198685 | -
trans hexadecenoyl-[acp] reductase (NADPH, B-specific) | H+ + NADPH + (2E)-Hexadecenoyl-[acp] <-> NADP + Palmitoyl-ACP | cytosol | 1.3.1.39, 1.3.1.10 | NC_022997_1_1718990_1718232 | -
(3R)-3-Hydroxybutanoyl-[acyl-carrier-protein] hydro-lyase | (R)-3-Hydroxyoctanoyl-[acyl-carrier protein] -> H2O + (2E)-Octenoyl-[acp] | cytosol | 4.2.1.59, 4.2.1.58, 4.2.1.60, 4.2.1.61 | NC_022997_1_201455_200946 or NC_022997_1_2238849_2237194 | -
Octanoyl-[acyl-carrier protein]:malonyl-CoA C-acyltransferase(decarboxylating, oxoacyl- and enoyl-reducing) | H+ + NADH + (2E)-Octenoyl-[acp] -> NAD + Octanoyl-ACP | cytosol | 1.3.1.9 | NC_022997_1_1718990_1718232 or NC_022997_1_199452_198685 or NC_022997_1_2238849_2237194 | -
Octanoyl-[acyl-carrier protein]:malonyl-[acyl-carrier-protein] C-acyltransferase (decarboxylating) | H+ + Octanoyl-ACP + Malonyl-acyl-carrierprotein- -> CO2 + 3-oxodecanoyl-acp + ACP | cytosol | 2.3.1.179, 2.3.1.41 | NC_022997_1_123013_123939 or NC_022997_1_1534510_1533278 or NC_022997_1_1538141_1536915 or NC_022997_1_200861_199635 or NC_022997_1_2238849_2237194 or NC_022997_1_2355438_2354185 or NC_022997_1_2397655_2396450 or NC_022997_1_3538040_3537075 or NC_022997_1_964286_963027 | -
(3R)-3-Hydroxydecanoyl-[acyl-carrier-protein]:NADP+ oxidoreductase | H+ + NADPH + 3-oxodecanoyl-acp -> NADP + (R)-3-Hydroxydecanoyl-[acyl-carrier protein] | cytosol | 1.1.1.100 | NC_022997_1_2238849_2237194 or NC_022997_1_2357019_2356279 | -
(3R)-3-Hydroxybutanoyl-[acyl-carrier-protein] hydro-lyase | (R)-3-Hydroxydecanoyl-[acyl-carrier protein] <-> H2O + (2E)-Decenoyl-[acp] | cytosol | 4.2.1.59, 4.2.1.58, 4.2.1.60, 4.2.1.61 | NC_022997_1_201455_200946 or NC_022997_1_2238849_2237194 | -
Decanoyl-[acyl-carrier protein]:malonyl-CoA C-acyltransferase(decarboxylating, oxoacyl- and enoyl-reducing) | H+ + NADH + (2E)-Decenoyl-[acp] -> NAD + Decanoyl-ACP | cytosol | 1.3.1.9 | NC_022997_1_1718990_1718232 or NC_022997_1_199452_198685 or NC_022997_1_2238849_2237194 | -
Decanoyl-[acyl-carrier protein]:malonyl-[acyl-carrier-protein] C-acyltransferase (decarboxylating) | H+ + Decanoyl-ACP + Malonyl-acyl-carrierprotein- -> CO2 + 3-oxododecanoyl-acp + ACP | cytosol | 2.3.1.179, 2.3.1.41 | NC_022997_1_123013_123939 or NC_022997_1_1534510_1533278 or NC_022997_1_1538141_1536915 or NC_022997_1_200861_199635 or NC_022997_1_2238849_2237194 or NC_022997_1_2355438_2354185 or NC_022997_1_2397655_2396450 or NC_022997_1_3538040_3537075 or NC_022997_1_964286_963027 | -
(3R)-3-Hydroxydodecanoyl-[acyl-carrier-protein]:NADP+ oxidoreductase | NADP + D-3-Hydroxydodecanoyl-[acp] <-> H+ + NADPH + 3-oxododecanoyl-acp | cytosol | 1.1.1.100 | NC_022997_1_2238849_2237194 or NC_022997_1_2357019_2356279 | -
fatty-acyl-ACP hydrolase | H2O + Decanoyl-ACP -> H+ + ACP + Decanoate | cytosol | 3.1.2.14 | - | -
Decanoyl-[acyl-carrier protein]:malonyl-CoA C-acyltransferase(decarboxylating, oxoacyl- and enoyl-reducing and thioester-hydrolysing) | H+ + NADPH + (2E)-Decenoyl-[acp] -> NADP + Decanoyl-ACP | cytosol | 1.3.1.39, 1.3.1.10 | NC_022997_1_1718990_1718232 or NC_022997_1_2238849_2237194 | -
fatty-acyl-ACP hydrolase | H2O + Octanoyl-ACP -> H+ + ACP + octanoate | cytosol | 3.1.2.14 | - | -
Octanoyl-[acyl-carrier protein]:malonyl-CoA C-acyltransferase(decarboxylating, oxoacyl- and enoyl-reducing and thioester-hydrolysing) | H+ + NADPH + (2E)-Octenoyl-[acp] -> NADP + Octanoyl-ACP | cytosol | 1.3.1.39, 1.3.1.10 | NC_022997_1_1718990_1718232 or NC_022997_1_2238849_2237194 | -
(3R)-3-Hydroxypalmitoyl-[acyl-carrier-protein] hydro-lyase | HMA <-> H2O + (2E)-Tetradecenoyl-[acp] | cytosol | 4.2.1.59, 4.2.1.58, 4.2.1.60, 4.2.1.61 | NC_022997_1_201455_200946 or NC_022997_1_2238849_2237194 | -
Tetradecanoyl-[acyl-carrier protein]:malonyl-CoA C-acyltransferase(decarboxylating, oxoacyl- and enoyl-reducing) | H+ + NADH + (2E)-Tetradecenoyl-[acp] -> NAD + Myristoyl-ACP | cytosol | 1.3.1.9 | NC_022997_1_1718990_1718232 or NC_022997_1_199452_198685 or NC_022997_1_2238849_2237194 | -
Tetradecanoyl-[acyl-carrier protein]:malonyl-[acyl-carrier-protein] C-acyltransferase (decarboxylating) | H+ + Myristoyl-ACP + Malonyl-acyl-carrierprotein- -> CO2 + 3-oxohexadecanoyl-acp + ACP | cytosol | 2.3.1.179, 2.3.1.41 | NC_022997_1_123013_123939 or NC_022997_1_1534510_1533278 or NC_022997_1_1538141_1536915 or NC_022997_1_200861_199635 or NC_022997_1_2238849_2237194 or NC_022997_1_2355438_2354185 or NC_022997_1_2397655_2396450 or NC_022997_1_3538040_3537075 or NC_022997_1_964286_963027 | -
(3R)-3-Hydroxypalmitoyl-[acyl-carrier-protein]:NADP+ oxidoreductase | NADP + R-3-hydroxypalmitoyl-acyl-carrierprotein- <-> H+ + NADPH + 3-oxohexadecanoyl-acp | cytosol | 1.1.1.100 | NC_022997_1_2238849_2237194 or NC_022997_1_2357019_2356279 | -
fatty-acyl-ACP hydrolase | H2O + Myristoyl-ACP -> H+ + ACP + Myristic acid | cytosol | 3.1.2.14 | - | -
Tetradecanoyl-[acyl-carrier protein]:malonyl-CoA C-acyltransferase(decarboxylating, oxoacyl- and enoyl-reducing and thioester-hydrolysing) | H+ + NADPH + (2E)-Tetradecenoyl-[acp] -> NADP + Myristoyl-ACP | cytosol | 1.3.1.39, 1.3.1.10 | NC_022997_1_1718990_1718232 or NC_022997_1_2238849_2237194 | -
(3R)-3-Hydroxybutanoyl-[acyl-carrier protein]:NADP+ oxidoreductase | NADP + (R)-3-Hydroxybutanoyl-[acyl-carrier protein] <-> H+ + NADPH + Acetoacetyl-ACP | cytosol | 1.1.1.100 | NC_022997_1_2238849_2237194 or NC_022997_1_2357019_2356279 | -
Acyl-[acyl-carrier-protein]:malonyl-[acyl-carrier-protein] C-acyltransferase (decarboxylating) | H+ + Malonyl-acyl-carrierprotein- + Acetyl-ACP -> CO2 + Acetoacetyl-ACP + ACP | cytosol | 2.3.1.179, 2.3.1.41 | NC_022997_1_123013_123939 or NC_022997_1_1534510_1533278 or NC_022997_1_1538141_1536915 or NC_022997_1_200861_199635 or NC_022997_1_2238849_2237194 or NC_022997_1_2355438_2354185 or NC_022997_1_2397655_2396450 or NC_022997_1_3538040_3537075 or NC_022997_1_964286_963027 | -
Dodecanoyl-[acyl-carrier protein]: malonyl-CoA C-acyltransferase(decarboxylating, oxoacyl- and enoyl-reducing and thioester-hydrolysing) | H+ + NADPH + (2E)-Dodecenoyl-[acp] -> NADP + Dodecanoyl-ACP | cytosol | 1.3.1.39, 1.3.1.10 | NC_022997_1_1718990_1718232 or NC_022997_1_2238849_2237194 | -
acyl-[acyl-carrier-protein]:NAD+ oxidoreductase | H+ + NADH + trans-2,3-Dehydroacyl-[acyl-carrier protein] -> NAD + Acyl-[acyl-carrier protein] | cytosol | 1.3.1.9 | NC_022997_1_1718990_1718232 or NC_022997_1_199452_198685 | -
Acyl-[acyl-carrier protein]:NADP+ oxidoreductase (A-specific) | H+ + NADPH + trans-2,3-Dehydroacyl-[acyl-carrier protein] -> NADP + Acyl-[acyl-carrier protein] | cytosol | 1.3.1.39, 1.3.1.10 | NC_022997_1_1718990_1718232 | -
(3R)-3-Hydroxypalmitoyl-[acyl-carrier protein] hydro-lyase | R-3-hydroxypalmitoyl-acyl-carrierprotein- <-> H2O + 2-Hexadecenoyl-[acyl-carrier protein] | cytosol | 4.2.1.59, 4.2.1.58, 4.2.1.60, 4.2.1.61 | NC_022997_1_201455_200946 | -
rxn07579 | H+ + NADH + (2E)-Octadecenoyl-[acp] -> NAD + Stearoyl-[acyl-carrier protein] | cytosol | 1.3.1.9 | NC_022997_1_1718990_1718232 or NC_022997_1_199452_198685 | -
RXN-9548 | H2O + Stearoyl-[acyl-carrier protein] -> H+ + ACP + ocdca | cytosol | 3.1.2.14 | - | -
3-oxoacyl-[acyl-carrier-protein] reductase (n-C12:1) | H+ + NADPH + 3-oxo-cis-dodec-5-enoyl-[acyl-carrier protein] <-> NADP + (R)-3-hydroxy-cis-dodec-5-enoyl-[acyl-carrier protein] | cytosol | 1.1.1.100 | NC_022997_1_2357019_2356279 | -
3-hydroxyacyl-[acyl-carrier-protein] dehydratase (n-C12:1) | (R)-3-hydroxy-cis-dodec-5-enoyl-[acyl-carrier protein] -> H2O + trans-3-cis-5-dodecenoyl-[acyl-carrier protein] | cytosol | 4.2.1.59, 4.2.1.58, 4.2.1.60, 4.2.1.61 | NC_022997_1_201455_200946 | -
enoyl-[acyl-carrier-protein] reductase (NADH) (n-C12:1) | H+ + NADH + trans-3-cis-5-dodecenoyl-[acyl-carrier protein] <-> NAD + cis-dodec-5-enoyl-[acyl-carrier protein] | cytosol | 1.3.1.9 | NC_022997_1_1718990_1718232 or NC_022997_1_199452_198685 | -
enoyl-[acyl-carrier-protein] reductase (NADPH) (n-C12:1) | H+ + NADPH + trans-3-cis-5-dodecenoyl-[acyl-carrier protein] <-> NADP + cis-dodec-5-enoyl-[acyl-carrier protein] | cytosol | 1.3.1.39, 1.3.1.10 | NC_022997_1_1718990_1718232 | -
3-oxoacyl-[acyl-carrier-protein] reductase (n-C14:1) | H+ + NADPH + 3-oxo-cis-myristol-7-eoyl-[acyl-carrier protein] <-> NADP + (R)-3-hydroxy-cis-myristol-7-eoyl-[acyl-carrier protein] | cytosol | 1.1.1.100 | NC_022997_1_2357019_2356279 | -
3-hydroxyacyl-[acyl-carrier-protein] dehydratase (n-C14:1) | (R)-3-hydroxy-cis-myristol-7-eoyl-[acyl-carrier protein] -> H2O + trans-3-cis-7-myristoleoyl-[acyl-carrier protein] | cytosol | 4.2.1.59, 4.2.1.58, 4.2.1.60, 4.2.1.61 | NC_022997_1_201455_200946 | -
enoyl-[acyl-carrier-protein] reductase (NADH) (n-C14:1) | H+ + NADH + trans-3-cis-7-myristoleoyl-[acyl-carrier protein] <-> NAD + Tetradecenoyl-ACP | cytosol | 1.3.1.9 | NC_022997_1_1718990_1718232 or NC_022997_1_199452_198685 | -
enoyl-[acyl-carrier-protein] reductase (NADPH) (n-C14:1) | H+ + NADPH + trans-3-cis-7-myristoleoyl-[acyl-carrier protein] <-> NADP + Tetradecenoyl-ACP | cytosol | 1.3.1.39, 1.3.1.10 | NC_022997_1_1718990_1718232 | -
3-oxoacyl-[acyl-carrier-protein] reductase (n-C16:1) | H+ + NADPH + 3-oxo-cis-palm-9-eoyl-[acyl-carrier protein] <-> NADP + (R)-3-hydroxy-cis-palm-9-eoyl-[acyl-carrier protein] | cytosol | 1.1.1.100 | NC_022997_1_2357019_2356279 | -
3-hydroxyacyl-[acyl-carrier-protein] dehydratase (n-C16:1) | (R)-3-hydroxy-cis-palm-9-eoyl-[acyl-carrier protein] -> H2O + trans-3-cis-9-palmitoleoyl-[acyl-carrier protein] | cytosol | 4.2.1.59, 4.2.1.58, 4.2.1.60, 4.2.1.61 | NC_022997_1_201455_200946 | -
enoyl-[acyl-carrier-protein] reductase (NADH) (n-C16:1) | H+ + NADH + trans-3-cis-9-palmitoleoyl-[acyl-carrier protein] <-> NAD + Hexadecenoyl-ACP | cytosol | 1.3.1.9 | NC_022997_1_1718990_1718232 or NC_022997_1_199452_198685 | -
enoyl-[acyl-carrier-protein] reductase (NADPH) (n-C16:1) | H+ + NADPH + trans-3-cis-9-palmitoleoyl-[acyl-carrier protein] <-> NADP + Hexadecenoyl-ACP | cytosol | 1.3.1.39, 1.3.1.10 | NC_022997_1_1718990_1718232 | -
3-oxoacyl-[acyl-carrier-protein] reductase (n-C18:0) | H+ + NADPH + 3-Oxooctadecanoyl-[acyl-carrier protein] <-> NADP + R-3-Hydroxyoctadecanoyl-acyl-carrierprotein- | cytosol | 1.1.1.100 | NC_022997_1_2357019_2356279 | -
3-hydroxyacyl-[acyl-carrier-protein] dehydratase (n-C18:0) | R-3-Hydroxyoctadecanoyl-acyl-carrierprotein- -> H2O + trans-octadec-2-enoyl-[acyl-carrier protein] | cytosol | 4.2.1.59, 4.2.1.58, 4.2.1.60, 4.2.1.61 | NC_022997_1_201455_200946 | -
3-oxoacyl-[acyl-carrier-protein] reductase (n-C18:1) | H+ + NADPH + 3-oxo-cis-vacc-11-enoyl-[acyl-carrier protein] <-> NADP + (R)-3-hydroxy-cis-vacc-11-enoyl-[acyl-carrier protein] | cytosol | 1.1.1.100 | NC_022997_1_2357019_2356279 | -
3-hydroxyacyl-[acyl-carrier-protein] dehydratase (n-C18:1) | (R)-3-hydroxy-cis-vacc-11-enoyl-[acyl-carrier protein] -> H2O + trans-3-cis-11-vacceoyl-[acyl-carrier protein] | cytosol | 4.2.1.59, 4.2.1.58, 4.2.1.60, 4.2.1.61 | NC_022997_1_201455_200946 | -
enoyl-[acyl-carrier-protein] reductase (NADH) (n-C18:1) | H+ + NADH + trans-3-cis-11-vacceoyl-[acyl-carrier protein] <-> NAD + Octadecenoyl-ACP | cytosol | 1.3.1.9 | NC_022997_1_1718990_1718232 or NC_022997_1_199452_198685 | -
enoyl-[acyl-carrier-protein] reductase (NADPH) (n-C18:1) | H+ + NADPH + trans-3-cis-11-vacceoyl-[acyl-carrier protein] <-> NADP + Octadecenoyl-ACP | cytosol | 1.3.1.39, 1.3.1.10 | NC_022997_1_1718990_1718232 | -
fatty-acyl-ACP hydrolase | H2O + Octadecanoyl-ACP -> H+ + ACP + ocdca | cytosol | 3.1.2.14 | - | -

Subsystem: odd iso-branched-chain fatty acid biosynthesis